One carbon pool by folate in an organism or community that the file does not name
Subsystem of SRR9220391.asm1 (Gibbons-Lab/2021_microbiome_course_data), a genome-scale metabolic model of an organism or community that the file does not name. It holds 3 reactions and 5 genes.
The model file names no subsystems; reactions are grouped by the subsystem or pathway that their identifiers have in BiGG, VMH, KEGG or MetaCyc, so a group may be only a fragment of its pathway.

- 7,8-Dihydrofolate + H+ + NADH → NAD+ + 5,6,7,8-Tetrahydrofolate in the cytosol. Dihydrofolate reductase (NAD+) (EC 1.5.1.3), encoded by k141_49_166 or k141_51_88.
- S Aminomethyldihydrolipoylprotein CH6NS2X + 5,6,7,8-Tetrahydrofolate → Dihydrolipolprotein H2S2X + 5,10-Methylenetetrahydrofolate + Ammonium in the cytosol. Glycine cleavage complex (EC 2.1.2.10), encoded by k141_48_68 or (k141_48_67 and k141_48_68).
- N1-(5-Phospho-D-ribosyl)glycinamide + H2O + 5,10-Methenyltetrahydrofolate → N2-Formyl-N1-(5-phospho-D-ribosyl)glycinamide + 2 H+ + 5,6,7,8-Tetrahydrofolate in the cytosol. FGFT_1, encoded by k141_100_219.